Pathway: Mismatch repair - Thermus thermophilus SG0.5JP17-16
KEGG pathway tts03430
Organism: Thermus thermophilus SG0.5JP17-16 (Prokaryotes > Bacteria > Deinococcota > Thermus)
Derived from the reference map by orthology, which does not show that the pathway is active here.
Class: Genetic Information Processing > Replication and repair

DNA mismatch repair (MMR) is a highly conserved biological pathway that plays a key role in maintaining genomic stability. MMR corrects DNA mismatches generated during DNA replication, thereby preventing mutations from becoming permanent in dividing cells. MMR also suppresses homologous recombination and was recently shown to play a role in DNA damage signaling. Defects in MMR are associated with genome-wide instability, predisposition to certain types of cancer including HNPCC, resistance to certain chemotherapeutic agents, and abnormalities in meiosis and sterility in mammalian systems. The Escherichia coli MMR pathway has been extensively studied and is well characterized. In E. coli, the mismatch-activated MutS-MutL-ATP complex licenses MutH to incise the nearest unmethylated GATC sequence. UvrD and an exonuclease generate a gap. This gap is filled by pol III and DNA ligase. The GATC sites are then methylated by Dam. Several human MMR proteins have been identified based on their homology to E. coli MMR proteins. These include human homologs of MutS and MutL. Although E. coli MutS and MutL proteins are homodimers, human MutS and MutL homologs are heterodimers. The role of hemimethylated dGATC sites as a signal for strand discrimination is not conserved from E. coli to human. Human MMR is presumed to be nick-directed in vivo, and is thought to discriminate daughter and template strands using a strand-specific nick.

Genes:
- Ththe16_1336: DNA mismatch repair protein mutS [K03555]
- Ththe16_1665: MutS2 protein [K07456]
- Ththe16_1335: DNA mismatch repair protein mutL [K03572]
- Ththe16_1438: UvrD/REP helicase [K03657; EC 5.6.2.4]
- Ththe16_2131: Exonuclease VII, large subunit [K03601; EC 3.1.11.6]
- Ththe16_1181: single-stranded-DNA-specific exonuclease RecJ [K07462; EC 3.1.-.-]
- Ththe16_0140: single-strand binding protein [K03111]
- Ththe16_1991: single-strand binding protein/Primosomal replication protein n [K03111]
- Ththe16_0209: DNA polymerase III, alpha subunit [K02337; EC 2.7.7.7]
- Ththe16_0002: DNA polymerase III, beta subunit [K02338; EC 2.7.7.7]
- Ththe16_1873: DNA polymerase III subunit delta' [K02343; EC 2.7.7.7]
- Ththe16_1951: DNA polymerase III, subunits gamma and tau [K02343; EC 2.7.7.7]
- Ththe16_0793: DNA polymerase III, delta subunit [K02340; EC 2.7.7.7]
- Ththe16_0576: DNA polymerase III, epsilon subunit [K02342; EC 2.7.7.7]
- Ththe16_1107: DNA ligase [K01972; EC 6.5.1.2]
